The Consensus Genome-Scale Metabolic Model of Yeast (hongzhonglu/digital_cell_course): Transport [c, mm]
Organism: Saccharomyces cerevisiae S288C
14 reactions.

1. H2O transport, cytoplasm-mitochondrial membrane (r_3668)
   H2O [cytoplasm] ⇌ H2O [mitochondrial membrane]

2. carbon dioxide transport, cytoplasm-mitochondrial membrane (r_3669)
   CO2 [cytoplasm] ⇌ CO2 [mitochondrial membrane]

3. palmitoleoyl-CoA transport, cytoplasm-mitochondrial membrane (r_3670)
   palmitoleoyl-CoA(4-) [cytoplasm] ⇌ palmitoleoyl-CoA(4-) [mitochondrial membrane]

4. oleoyl-CoA transport, cytoplasm-mitochondrial membrane (r_3671)
   oleoyl-CoA [cytoplasm] ⇌ oleoyl-CoA [mitochondrial membrane]

5. diglyceride (1-16:0, 2-16:1) transport, mitochondrial membrane-cytoplasm (r_3672)
   diglyceride (1-16:0, 2-16:1) [mitochondrial membrane] ⇌ diglyceride (1-16:0, 2-16:1) [cytoplasm]

6. diglyceride (1-16:1, 2-16:1) transport, mitochondrial membrane-cytoplasm (r_3673)
   diglyceride (1-16:1, 2-16:1) [mitochondrial membrane] ⇌ diglyceride (1-16:1, 2-16:1) [cytoplasm]

7. diglyceride (1-18:0, 2-16:1) transport, mitochondrial membrane-cytoplasm (r_3674)
   diglyceride (1-18:0, 2-16:1) [mitochondrial membrane] ⇌ diglyceride (1-18:0, 2-16:1) [cytoplasm]

8. diglyceride (1-18:1, 2-16:1) transport, mitochondrial membrane-cytoplasm (r_3675)
   diglyceride (1-18:1, 2-16:1) [mitochondrial membrane] ⇌ diglyceride (1-18:1, 2-16:1) [cytoplasm]

9. diglyceride (1-16:0, 2-18:1) transport, mitochondrial membrane-cytoplasm (r_3676)
   diglyceride (1-16:0, 2-18:1) [mitochondrial membrane] ⇌ diglyceride (1-16:0, 2-18:1) [cytoplasm]

10. diglyceride (1-16:1, 2-18:1) transport, mitochondrial membrane-cytoplasm (r_3677)
   diglyceride (1-16:1, 2-18:1) [mitochondrial membrane] ⇌ diglyceride (1-16:1, 2-18:1) [cytoplasm]

11. palmitate transport, mitochondrial membrane-cytoplasm (r_3678)
   palmitate [mitochondrial membrane] ⇌ palmitate [cytoplasm]

12. stearate transport, mitochondrial membrane-cytoplasm (r_3679)
   stearate [mitochondrial membrane] ⇌ stearate [cytoplasm]

13. phosphatidylglycerol transport (r_4060)
   phosphatidylglycerol backbone [mitochondrial membrane] → phosphatidylglycerol backbone [cytoplasm]
   Note: pseudo-reaction part of the SLIMEr formalism (PR #112); units in mg/gDWh

14. cardiolipin transport (r_4061)
   cardiolipin backbone [mitochondrial membrane] → cardiolipin backbone [cytoplasm]
   Note: pseudo-reaction part of the SLIMEr formalism (PR #112); units in mg/gDWh